Transport in an organism or community that the file does not name
Subsystem of L_pla_gurobi (Anna-cell/mimeco), a genome-scale metabolic model of an organism or community that the file does not name. It holds 154 reactions and 156 genes.
The model file names no subsystems; reactions are grouped by the subsystem or pathway that their identifiers have in BiGG, VMH, KEGG or MetaCyc, so a group may be only a fragment of its pathway.

1. 2  hydroxymethyl phenol transport inout via proton symport (2HXMPt6)
   2 Hydroxymethyl phenol [extracellular space] + H+ [extracellular space] <-> 2 Hydroxymethyl phenol [cytosol] + H+ [cytosol]

2. 2 Phosphoglycolate transport inout via proton symport (2PGLYCt6)
   2-Phosphoglycolate [extracellular space] + H+ [extracellular space] <-> 2-Phosphoglycolate [cytosol] + H+ [cytosol]

3. 3  CMP transport in via proton symport (3CMPt6)
   3 CMP [extracellular space] + H+ [extracellular space] -> 3 CMP [cytosol] + H+ [cytosol]

4. 3 methylbutanoic acid transport H symport (3MBAt6)
   3 methylbutanoic acid [cytosol] + H+ [cytosol] <-> 3 methylbutanoic acid [extracellular space] + H+ [extracellular space]

5. 3  UMP transport in via proton symport (3UMPt6)
   3 UMP [extracellular space] + H+ [extracellular space] -> 3 UMP [cytosol] + H+ [cytosol]

6. N-Acetyl-D-glucosamine transport via PEP:Pyr PTS (ACGApts)
   N-Acetyl-D-glucosamine [extracellular space] + Phosphoenolpyruvate [cytosol] -> N-Acetyl-D-glucosamine 6-phosphate [cytosol] + Pyruvate [cytosol]
   Genes: WP_003641129.1 or WP_003646541.1 or (WP_003638282.1 and WP_003646541.1) or (WP_003641129.1 and WP_003646541.1)

7. Galactose transport via PTS (GALpts)
   D-Galactose [extracellular space] + Phosphoenolpyruvate [cytosol] <-> D-Galactose 6-phosphate [cytosol] + Pyruvate [cytosol]
   Genes: WP_003646541.1

8. Dipeptide transport via ABC system ala-gln (ALAGLNtr)
   Ala-Gln [extracellular space] + ATP [cytosol] + H2O [cytosol] -> ADP [cytosol] + Ala-Gln [cytosol] + H+ [cytosol] + Phosphate [cytosol]
   Genes: WP_003643855.1

9. Dipeptide transport via ABC system ala-gly (ALAGLYtr)
   L-alanylglycine [extracellular space] + ATP [cytosol] + H2O [cytosol] -> ADP [cytosol] + L-alanylglycine [cytosol] + H+ [cytosol] + Phosphate [cytosol]
   Genes: WP_003643855.1

10. Dipeptide transport via ABC system ala-his (ALAHIStr)
   Ala-His [extracellular space] + ATP [cytosol] + H2O [cytosol] -> ADP [cytosol] + Ala-His [cytosol] + H+ [cytosol] + Phosphate [cytosol]
   Genes: WP_003643855.1

11. Dipeptide transport via ABC system ala-leu (ALALEUt)
   Ala-Leu [extracellular space] + ATP [cytosol] + H2O [cytosol] -> ADP [cytosol] + Ala-Leu [cytosol] + H+ [cytosol] + Phosphate [cytosol]
   Genes: WP_003643855.1

12. Dipeptide transport via ABC system ala-thr (ALATHRtr)
   Ala-L-Thr-L [extracellular space] + ATP [cytosol] + H2O [cytosol] -> ADP [cytosol] + Ala-L-Thr-L [cytosol] + H+ [cytosol] + Phosphate [cytosol]
   Genes: WP_003643855.1

13. L-alanine transport via ABC system (ALAabc)
   L-Alanine [extracellular space] + ATP [cytosol] + H2O [cytosol] -> ADP [cytosol] + L-Alanine [cytosol] + H+ [cytosol] + Phosphate [cytosol]
   Genes: WP_003640790.1 or WP_003641492.1 or WP_003641493.1 or WP_003642441.1 or (WP_003642243.1 and WP_003642244.1 and WP_003642245.1 and WP_003643351.1 and WP_022638589.1)

14. Arbutin transport via PEPPyr PTS (ARBTpts)
   Arbutin [extracellular space] + Phosphoenolpyruvate [cytosol] -> Arbutin 6-phosphate [cytosol] + Pyruvate [cytosol]
   Genes: WP_003646541.1 or (WP_003641131.1 and WP_003646541.1)

15. L-arabinose transport via ABC system (ARBabc), EC 3.6.3.17
   L-Arabinose [extracellular space] + ATP [cytosol] + H2O [cytosol] -> ADP [cytosol] + L-Arabinose [cytosol] + H+ [cytosol] + Phosphate [cytosol]
   Genes: WP_003643598.1

16. L-arabinose transport via proton symport (ARBt2r)
   L-Arabinose [extracellular space] + H+ [extracellular space] -> L-Arabinose [cytosol] + H+ [cytosol]
   Genes: WP_022637913.1

17. L-ascorbate transport via PEP:Pyr PTS (ASCBpts)
   L-Ascorbate [extracellular space] + Phosphoenolpyruvate [cytosol] -> L-ascorbate-6-phosphate [cytosol] + Pyruvate [cytosol]
   Genes: WP_003646541.1 and WP_013356050.1 and WP_013356051.1

18. L-aspartate transport via ABC system (ASPabc), EC 3.6.3.21
   L-Aspartate [extracellular space] + ATP [cytosol] + H2O [cytosol] -> ADP [cytosol] + L-Aspartate [cytosol] + H+ [cytosol] + Phosphate [cytosol]
   Genes: WP_003640790.1 or WP_003641492.1 or WP_003641493.1 or WP_003642441.1 or (WP_003640791.1 and WP_003641056.1)

19. Biotin ABC transporter (BTNt)
   ATP [cytosol] + Biotin [extracellular space] + H2O [cytosol] -> ADP [cytosol] + Biotin [cytosol] + H+ [cytosol] + Phosphate [cytosol]
   Genes: WP_003643749.1 and WP_013355337.1 and WP_013355338.1 and WP_027821308.1

20. Calcium efflux  via ABC system (CA2abc1), EC 3.6.3.8
   ATP [cytosol] + Calcium [cytosol] + H2O [cytosol] -> ADP [cytosol] + Calcium [extracellular space] + H+ [cytosol] + Phosphate [cytosol]
   Genes: WP_003643866.1

21. Cadmium transport out via ABC system (CD2abc1), EC 3.6.3.3, 3.6.3.46
   ATP [cytosol] + Cadmium [cytosol] + H2O [cytosol] -> ADP [cytosol] + Cadmium [extracellular space] + H+ [cytosol] + Phosphate [cytosol]
   Genes: WP_013355989.1 or WP_022638760.1

22. Cadminum transport out via antiport (CD2t4)
   Cadmium [cytosol] + H+ [extracellular space] + Potassium [extracellular space] -> Cadmium [extracellular space] + H+ [cytosol] + Potassium [cytosol]
   Genes: WP_003642507.1

23. Potassium transport via uniport (facilitated diffusion) (Kt1)
   Potassium [extracellular space] <-> Potassium [cytosol]
   Genes: WP_003640453.1 or WP_003644600.1

24. Choline sulfate transport in via ABC system (CHOLSabc_1)
   ATP [cytosol] + Choline sulfate [extracellular space] + H2O [cytosol] -> ADP [cytosol] + Choline sulfate [cytosol] + H+ [cytosol] + Phosphate [cytosol]
   Genes: (WP_003640358.1 and WP_003644316.1 and WP_003645157.1) or (WP_003640358.1 and WP_003640359.1 and WP_003644316.1 and WP_003645157.1)

25. L-carnitine transport via ABC system (CRNabc)
   ATP [cytosol] + L-Carnitine [extracellular space] + H2O [cytosol] -> ADP [cytosol] + L-Carnitine [cytosol] + H+ [cytosol] + Phosphate [cytosol]
   Genes: (WP_003640358.1 and WP_003644316.1 and WP_003645157.1) or (WP_003640358.1 and WP_003640359.1 and WP_003644316.1 and WP_003645157.1)

26. Cytosine transport in via proton symport (CSNt2)
   Cytosine [extracellular space] + H+ [extracellular space] -> Cytosine [cytosol] + H+ [cytosol]
   Genes: WP_011102128.1

27. L-cysteine transport via ABC system (CYSabc), EC 3.6.3.21
   ATP [cytosol] + L-Cysteine [extracellular space] + H2O [cytosol] -> ADP [cytosol] + L-Cysteine [cytosol] + H+ [cytosol] + Phosphate [cytosol]
   Genes: WP_003640790.1 or WP_003641492.1 or WP_003641493.1 or WP_003642441.1 or (WP_003642440.1 and WP_003643451.1)

28. D-alanine transport via proton symport (DALAt2r)
   D-Alanine [extracellular space] + H+ [extracellular space] -> D-Alanine [cytosol] + H+ [cytosol]
   Genes: WP_003641557.1 or WP_003641725.1 or WP_003642951.1

29. Dodecanoate transport via proton symport (DDCAt2pp)
   Dodecanoate (n-C12:0) [periplasm] + H+ [periplasm] -> Dodecanoate (n-C12:0) [cytosol] + H+ [cytosol]

30. Dextrin transport in via proton symport (DEXTRINt2)
   Dextrin [extracellular space] + H+ [extracellular space] -> Dextrin [cytosol] + H+ [cytosol]

31. Dipeptide transport via ABC system  ala asp (DIPEPabc1)
   Ala L asp L [extracellular space] + ATP [cytosol] + H2O [cytosol] -> ADP [cytosol] + Ala L asp L [cytosol] + H+ [cytosol] + Phosphate [cytosol]
   Genes: WP_003643239.1 or WP_003643855.1

32. Dipeptide transport via ABC system  gly glu (DIPEPabc10)
   ATP [cytosol] + Gly glu L [extracellular space] + H2O [cytosol] -> ADP [cytosol] + Gly glu L [cytosol] + H+ [cytosol] + Phosphate [cytosol]
   Genes: WP_003643239.1 or WP_003643855.1

33. Dipeptide transport via ABC system  met ala (DIPEPabc12)
   ATP [cytosol] + H2O [cytosol] + Met L ala L C8H16N2O3S [extracellular space] -> ADP [cytosol] + H+ [cytosol] + Met L ala L C8H16N2O3S [cytosol] + Phosphate [cytosol]
   Genes: WP_003643239.1 or WP_003643855.1

34. Dipeptide transport via ABC system  gly asp (DIPEPabc13)
   ATP [cytosol] + Gly asp L [extracellular space] + H2O [cytosol] -> ADP [cytosol] + Gly asp L [cytosol] + H+ [cytosol] + Phosphate [cytosol]
   Genes: WP_003643239.1 or WP_003643855.1

35. Dipeptide transport via ABC system  gly pro L (DIPEPabc14)
   ATP [cytosol] + Gly pro L C7H12N2O3 [extracellular space] + H2O [cytosol] -> ADP [cytosol] + Gly pro L C7H12N2O3 [cytosol] + H+ [cytosol] + Phosphate [cytosol]
   Genes: WP_003643239.1 or WP_003643855.1

36. Dipeptide transport via ABC system  cgly (DIPEPabc15)
   ATP [cytosol] + Cys Gly [extracellular space] + H2O [cytosol] -> ADP [cytosol] + Cys Gly [cytosol] + H+ [cytosol] + Phosphate [cytosol]
   Genes: WP_003643239.1 or WP_003643855.1

37. Dipeptide transport via ABC system  ala glu (DIPEPabc3)
   Ala L glu L [extracellular space] + ATP [cytosol] + H2O [cytosol] -> ADP [cytosol] + Ala L glu L [cytosol] + H+ [cytosol] + Phosphate [cytosol]
   Genes: WP_003643239.1 or WP_003643855.1

38. Dipeptide transport via ABC system  gly asn (DIPEPabc8)
   ATP [cytosol] + Gly asn L [extracellular space] + H2O [cytosol] -> ADP [cytosol] + Gly asn L [cytosol] + H+ [cytosol] + Phosphate [cytosol]
   Genes: WP_003643239.1 or WP_003643855.1

39. D-serine transport via proton symport (DSERt2)
   H+ [extracellular space] + D-Serine [extracellular space] -> H+ [cytosol] + D-Serine [cytosol]
   Genes: WP_003641557.1 or WP_003641725.1 or WP_003642951.1

40. Iron (II) transport via ABC system (FE2abc)
   ATP [cytosol] + Fe2+ [extracellular space] + H2O [cytosol] -> ADP [cytosol] + Fe2+ [cytosol] + H+ [cytosol] + Phosphate [cytosol]
   Genes: WP_003640261.1 or WP_003641622.1 or WP_003642350.1 or WP_022638668.1 or (WP_003643400.1 and WP_022638459.1)

41. Iron (III) transport via ABC system (FE3abc), EC 3.6.3.30
   ATP [cytosol] + Iron (Fe3+) [extracellular space] + H2O [cytosol] -> ADP [cytosol] + Iron (Fe3+) [cytosol] + H+ [cytosol] + Phosphate [cytosol]
   Genes: WP_003642739.1 or WP_013355521.1

42. Iron  III  dicitrate transport via ABC system (FEDCabc)
   ATP [cytosol] + 2 Citrate [extracellular space] + Iron (Fe3+) [extracellular space] + H2O [cytosol] -> ADP [cytosol] + 2 Citrate [cytosol] + Iron (Fe3+) [cytosol] + H+ [cytosol] + Phosphate [cytosol]
   Genes: WP_044432936.1

43. D-fructose transport via PEP:Pyr PTS (FRUpts)
   D-Fructose [extracellular space] + Phosphoenolpyruvate [cytosol] -> D-Fructose 1-phosphate [cytosol] + Pyruvate [cytosol]
   Genes: WP_003641469.1 or WP_003646541.1 or (WP_003644648.1 and WP_003646541.1) or (WP_003638282.1 and WP_003640777.1 and WP_003646541.1) or (WP_003638282.1 and WP_003640908.1 and WP_003646541.1) or (WP_003638282.1 and WP_003640909.1 and WP_003646541.1) or (WP_003638282.1 and WP_003640910.1 and WP_003646541.1)

44. Galactitol transport via PEP:Pyr PTS (GALTpts)
   Galactitol [extracellular space] + Phosphoenolpyruvate [cytosol] -> Galactitol 1-phosphate [cytosol] + Pyruvate [cytosol]
   Genes: WP_003642909.1 or WP_003646541.1 or (WP_003638282.1 and WP_003646541.1) or (WP_003642908.1 and WP_003642909.1 and WP_013356052.1)

45. D galactose transport in via proton symport (GALt2)
   D-Galactose [extracellular space] + H+ [extracellular space] -> D-Galactose [cytosol] + H+ [cytosol]
   Genes: WP_003643065.1 or WP_022637913.1

46. D-glucosamine transport via PEP:Pyr PTS (GAMpts)
   D-Glucosamine [extracellular space] + Phosphoenolpyruvate [cytosol] -> D-Glucosamine 6-phosphate [cytosol] + Pyruvate [cytosol]
   Genes: WP_003645674.1 or WP_003646541.1 or WP_011102197.1 or WP_013355967.1

47. D gluconate transport via proton symport (GLCNt2ir)
   D Gluconate [extracellular space] + H+ [extracellular space] -> D Gluconate [cytosol] + H+ [cytosol]
   Genes: WP_003643223.1

48. D-gluconate transport via proton symport, reversible (GLCNt2r)
   D-Gluconate [extracellular space] + H+ [extracellular space] -> D-Gluconate [cytosol] + H+ [cytosol]
   Genes: WP_003643223.1

49. D-glucose transport via ABC system (GLCabc), EC 3.6.3.17
   ATP [cytosol] + D-Glucose [extracellular space] + H2O [cytosol] -> ADP [cytosol] + D-Glucose [cytosol] + H+ [cytosol] + Phosphate [cytosol]
   Genes: WP_003643598.1 or (WP_003643172.1 and WP_021356523.1)

50. D-glucose transport via PEP:Pyr PTS (GLCpts)
   D-Glucose [extracellular space] + Phosphoenolpyruvate [cytosol] -> D-Glucose 6-phosphate [cytosol] + Pyruvate [cytosol]
   Genes: WP_003641129.1 or WP_003641131.1 or WP_003645674.1 or WP_003646541.1 or (WP_003641129.1 and WP_003646541.1) or (WP_003638282.1 and WP_003640908.1 and WP_003646541.1) or (WP_003638282.1 and WP_003640909.1 and WP_003646541.1) or (WP_003638282.1 and WP_003640910.1 and WP_003646541.1) or (WP_003641129.1 and WP_003646541.1 and WP_013355789.1)

51. L-glutamine transport via ABC system (GLNabc), EC 3.6.3.21
   ATP [cytosol] + L-Glutamine [extracellular space] + H2O [cytosol] -> ADP [cytosol] + L-Glutamine [cytosol] + H+ [cytosol] + Phosphate [cytosol]
   Genes: WP_003640790.1 or WP_003641492.1 or WP_003641493.1 or WP_003642105.1 or WP_003642441.1 or (WP_003641056.1 and WP_003643977.1) or (WP_003642440.1 and WP_003642441.1) or (WP_003641126.1 and WP_003641127.1 and WP_003641128.1 and WP_089178254.1)

52. L-glutamate transport via ABC system (GLUabc), EC 3.6.3.21
   ATP [cytosol] + L-Glutamate [extracellular space] + H2O [cytosol] -> ADP [cytosol] + L-Glutamate [cytosol] + H+ [cytosol] + Phosphate [cytosol]
   Genes: WP_003640790.1 or WP_003641492.1 or WP_003641493.1 or WP_003642441.1 or (WP_003640791.1 and WP_003641056.1)

53. L glutamate transport via proton symport  reversible (GLUt2r)
   L-Glutamate [extracellular space] + H+ [extracellular space] -> L-Glutamate [cytosol] + H+ [cytosol]
   Genes: WP_003644750.1

54. Na+/glutamate symport (GLUt4)
   L-Glutamate [extracellular space] + Sodium [extracellular space] -> L-Glutamate [cytosol] + Sodium [cytosol]
   Genes: WP_003644750.1

55. Glycine betaine transport via ABC system (GLYBabc)
   ATP [cytosol] + Glycine betaine [extracellular space] + H2O [cytosol] -> ADP [cytosol] + Glycine betaine [cytosol] + H+ [cytosol] + Phosphate [cytosol]
   Genes: WP_003641941.1 or WP_003643164.1 or (WP_003641940.1 and WP_003641941.1) or (WP_003640358.1 and WP_003640359.1 and WP_003644316.1 and WP_003645157.1)

56. Sn-Glycerol 3-phosphate transport via ABC system (GLYC3Pabc), EC 3.6.3.20
   ATP [cytosol] + Glycerol 3-phosphate [extracellular space] + H2O [cytosol] -> ADP [cytosol] + Glycerol 3-phosphate [cytosol] + H+ [cytosol] + Phosphate [cytosol]
   Genes: WP_003643172.1 or (WP_021355926.1 and WP_021356523.1)

57. Gly-Cys ABC transporters (GLYCYSabc)
   ATP [cytosol] + Gly-Cys [extracellular space] + H2O [cytosol] -> ADP [cytosol] + Gly-Cys [cytosol] + Phosphate [cytosol]
   Genes: WP_003643855.1

58. Dipeptide transport via ABC system gly-gln (GLYGLNtr)
   ATP [cytosol] + Gly-Gln [extracellular space] + H2O [cytosol] -> ADP [cytosol] + Gly-Gln [cytosol] + H+ [cytosol] + Phosphate [cytosol]
   Genes: WP_003643855.1

59. Tripeptide transport (GLYGLYGLNtr)
   ATP [cytosol] + Glycine-glycine-glutamine tripeptide [extracellular space] + H2O [cytosol] -> ADP [cytosol] + Glycine-glycine-glutamine tripeptide [cytosol] + H+ [cytosol] + Phosphate [cytosol]
   Genes: WP_003643855.1

60. Gly-Leu ABC transporters (GLYLEUtr)
   ATP [cytosol] + Gly-Leu [extracellular space] + H2O [cytosol] -> ADP [cytosol] + Gly-Leu [cytosol] + Phosphate [cytosol]
   Genes: WP_003643855.1

61. Dipeptide transport via ABC system gly-met (GLYMETtr)
   ATP [cytosol] + Gly-Met [extracellular space] + H2O [cytosol] -> ADP [cytosol] + Gly-Met [cytosol] + H+ [cytosol] + Phosphate [cytosol]
   Genes: WP_003643855.1

62. Gly-Phe ABC transporters (GLYPHEtr)
   ATP [cytosol] + Gly-Phe [extracellular space] + H2O [cytosol] -> ADP [cytosol] + Gly-Phe [cytosol] + Phosphate [cytosol]
   Genes: WP_003643855.1

63. Gly-Try ABC transporters (GLYTYRabc)
   ATP [cytosol] + Gly-Tyr [extracellular space] + H2O [cytosol] -> ADP [cytosol] + Gly-Tyr [cytosol] + Phosphate [cytosol]
   Genes: WP_003643855.1

64. Glutathione transport (GTHRDt2_1)
   ATP [cytosol] + Reduced glutathione [extracellular space] + H2O [cytosol] -> ADP [cytosol] + Reduced glutathione [cytosol] + H+ [cytosol] + Phosphate [cytosol]
   Genes: WP_003642440.1 or (WP_003641056.1 and WP_003642440.1)

65. H2s transport (diffusion) (H2St1)
   Hydrogen sulfide [cytosol] <-> Hydrogen sulfide [extracellular space]
   Genes: none (spontaneous)

66. L-histidine transport via ABC system (HISabc), EC 3.6.3.21
   ATP [cytosol] + H2O [cytosol] + L-Histidine [extracellular space] -> ADP [cytosol] + H+ [cytosol] + L-Histidine [cytosol] + Phosphate [cytosol]
   Genes: WP_003640790.1 or WP_003641492.1 or WP_003641493.1 or WP_003642441.1

67. L histidine reversible transport via proton symport (HISt2r)
   H+ [extracellular space] + L-Histidine [extracellular space] -> H+ [cytosol] + L-Histidine [cytosol]
   Genes: WP_013355429.1

68. Hydroxymethl pyrimidine phosphate ABC transport (HMPPtr)
   4-Amino-5-hydroxymethyl-2-methylpyrimidine [extracellular space] + ATP [cytosol] + H2O [cytosol] -> 4-Amino-5-hydroxymethyl-2-methylpyrimidine [cytosol] + ADP [cytosol] + H+ [cytosol] + Phosphate [cytosol]
   Genes: (WP_003641746.1 and WP_003641747.1) or (WP_003641746.1 and WP_013355130.1) or (WP_003641747.1 and WP_022638576.1) or (WP_013355130.1 and WP_022638576.1)

69. Ydroxyphenylacetate transport in via proton symporter (HPACt2r)
   4-Hydroxyphenylacetate [extracellular space] + H+ [extracellular space] -> 4-Hydroxyphenylacetate [cytosol] + H+ [cytosol]

70. Hydroquinone transport inout via proton symport (HQNt6)
   H+ [extracellular space] + Hydroquinone [extracellular space] <-> H+ [cytosol] + Hydroquinone [cytosol]

71. L-isoleucine transport via ABC system (ILEabc)
   ATP [cytosol] + H2O [cytosol] + L-Isoleucine [extracellular space] -> ADP [cytosol] + H+ [cytosol] + L-Isoleucine [cytosol] + Phosphate [cytosol]
   Genes: WP_003640790.1 or WP_003641492.1 or WP_003641493.1 or WP_003642441.1 or (WP_003642243.1 and WP_003642244.1 and WP_003642245.1 and WP_003643351.1 and WP_022638589.1)

72. L isoleucine reversible transport via proton symport (ILEt2r)
   H+ [extracellular space] + L-Isoleucine [extracellular space] -> H+ [cytosol] + L-Isoleucine [cytosol]
   Genes: WP_003642420.1 or WP_011100994.1

73. Inositol transport in via ABC transport (INSTabc)
   ATP [cytosol] + H2O [cytosol] + Myo-Inositol [extracellular space] -> ADP [cytosol] + H+ [cytosol] + Myo-Inositol [cytosol] + Phosphate [cytosol]
   Genes: WP_003643164.1

74. Inositol transport in via proton symport (INSTt2)
   H+ [extracellular space] + Myo-Inositol [extracellular space] -> H+ [cytosol] + Myo-Inositol [cytosol]
   Genes: WP_003643588.1

75. LACLt2
   L-Lactate [extracellular space] <-> L-Lactate [cytosol]
   Genes: WP_003640538.1

76. Lactose transport via ABC system (import) (LCTSabc)
   ATP [cytosol] + H2O [cytosol] + Lactose [extracellular space] -> ADP [cytosol] + H+ [cytosol] + Lactose [cytosol] + Phosphate [cytosol]
   Genes: WP_003643598.1

77. Cysteate transport via ABC system (LCYSTabc)
   L-Cysteate [extracellular space] + ATP [cytosol] + H2O [cytosol] -> L-Cysteate [cytosol] + ADP [cytosol] + H+ [cytosol] + Phosphate [cytosol]
   Genes: WP_003642066.1

78. L-leucine transport via ABC system (LEUabc)
   ATP [cytosol] + H2O [cytosol] + L-Leucine [extracellular space] -> ADP [cytosol] + H+ [cytosol] + L-Leucine [cytosol] + Phosphate [cytosol]
   Genes: WP_003640790.1 or WP_003641492.1 or WP_003641493.1 or WP_003642441.1 or (WP_003642243.1 and WP_003642244.1 and WP_003642245.1 and WP_003643351.1 and WP_022638589.1)

79. L leucine reversible transport via proton symport (LEUt2r)
   H+ [extracellular space] + L-Leucine [extracellular space] -> H+ [cytosol] + L-Leucine [cytosol]
   Genes: WP_003642420.1 or WP_011100994.1 or WP_022638000.1

80. Lipoate transport via proton symport (LIPOPBt)
   H+ [extracellular space] + Lipoate [extracellular space] -> H+ [cytosol] + Lipoate [cytosol]
   Genes: WP_003642650.1

81. Tripeptide transport (LYSGLUGLYtr)
   ATP [cytosol] + H2O [cytosol] + Lysine-glutamine-glycine tripeptide [extracellular space] -> ADP [cytosol] + H+ [cytosol] + Lysine-glutamine-glycine tripeptide [cytosol] + Phosphate [cytosol]
   Genes: WP_003643855.1

82. Maltohexaose transport via ABC system (MALTHXabc)
   ATP [cytosol] + H2O [cytosol] + Maltohexaose [extracellular space] -> ADP [cytosol] + H+ [cytosol] + Maltohexaose [cytosol] + Phosphate [cytosol]
   Genes: WP_003643598.1 and WP_013356075.1

83. Maltotriose transport via ABC system (MALTTRabc), EC 3.6.3
   ATP [cytosol] + H2O [cytosol] + Maltotriose [extracellular space] -> ADP [cytosol] + H+ [cytosol] + Maltotriose [cytosol] + Phosphate [cytosol]
   Genes: WP_003643598.1 and WP_013356075.1

84. Maltose transport via ABC system (MALTabc), EC 3.6.3.19
   ATP [cytosol] + H2O [cytosol] + Maltose [extracellular space] -> ADP [cytosol] + H+ [cytosol] + Maltose [cytosol] + Phosphate [cytosol]
   Genes: WP_003643598.1 or WP_013356075.1 or (WP_003641588.1 and WP_003643598.1) or (WP_003643172.1 and WP_021356523.1) or (WP_003641770.1 and WP_003641772.1 and WP_022638084.1)

85. Maltose transport via PEP:Pyr PTS (MALTpts)
   Maltose [extracellular space] + Phosphoenolpyruvate [cytosol] -> Maltose 6'-phosphate [cytosol] + Pyruvate [cytosol]
   Genes: WP_003646541.1 or (WP_003641129.1 and WP_003646541.1)

86. L malate reversible transport via proton symport (MALt2r)
   H+ [extracellular space] + L-Malate [extracellular space] -> H+ [cytosol] + L-Malate [cytosol]
   Genes: WP_013355352.1

87. Namalate symporter (MALt4)
   L-Malate [extracellular space] + Sodium [extracellular space] -> L-Malate [cytosol] + Sodium [cytosol]
   Genes: WP_013355352.1

88. D-mannose transport via PEP:Pyr PTS (MANpts)
   D-Mannose [extracellular space] + Phosphoenolpyruvate [cytosol] -> D-Mannose 6-phosphate [cytosol] + Pyruvate [cytosol]
   Genes: WP_003641469.1 or WP_003646541.1 or (WP_003641129.1 and WP_003646541.1) or (WP_003638282.1 and WP_003640908.1 and WP_003646541.1) or (WP_003638282.1 and WP_003640909.1 and WP_003646541.1) or (WP_003638282.1 and WP_003640910.1 and WP_003646541.1) or (WP_003642460.1 and WP_003642461.1 and WP_003643463.1)

89. D-methionine transport via ABC system (METDabc)
   ATP [cytosol] + H2O [cytosol] + D-Methionine [extracellular space] -> ADP [cytosol] + H+ [cytosol] + D-Methionine [cytosol] + Phosphate [cytosol]
   Genes: WP_003643164.1 or WP_013355517.1 or (WP_003640477.1 and WP_013355517.1) or (WP_003641452.1 and WP_003644654.1) or (WP_003641452.1 and WP_003641453.1 and WP_003644654.1)

90. L-Methionine S-oxide transport via ABC system (METSOX1abc)
   ATP [cytosol] + H2O [cytosol] + L-Methionine Sulfoxide [extracellular space] -> ADP [cytosol] + H+ [cytosol] + L-Methionine Sulfoxide [cytosol] + Phosphate [cytosol]
   Genes: WP_003644654.1

91. L-Methionine R-oxide transport via ABC system (METSOX2abc)
   ATP [cytosol] + H2O [cytosol] + L-methionine-R-sulfoxide [extracellular space] -> ADP [cytosol] + H+ [cytosol] + L-methionine-R-sulfoxide [cytosol] + Phosphate [cytosol]
   Genes: WP_003644654.1

92. L methionine R oxide transport via ABC system (METSRabc)
   ATP [cytosol] + H2O [cytosol] + L methionine R oxide [extracellular space] -> ADP [cytosol] + H+ [cytosol] + L methionine R oxide [cytosol] + Phosphate [cytosol]
   Genes: WP_003641452.1 and WP_003641453.1 and WP_003644654.1

93. L methionine S oxide transport via ABC system (METSabc)
   ATP [cytosol] + H2O [cytosol] + L Methionine S oxide [extracellular space] -> ADP [cytosol] + H+ [cytosol] + L Methionine S oxide [cytosol] + Phosphate [cytosol]
   Genes: WP_003641452.1 and WP_003641453.1 and WP_003644654.1

94. L-methionine transport via ABC system (METabc)
   ATP [cytosol] + H2O [cytosol] + L-Methionine [extracellular space] -> ADP [cytosol] + H+ [cytosol] + L-Methionine [cytosol] + Phosphate [cytosol]
   Genes: WP_003640790.1 or WP_003641492.1 or WP_003641493.1 or WP_003642441.1 or WP_013355517.1 or WP_013355518.1 or (WP_003640477.1 and WP_013355517.1) or (WP_003644654.1 and WP_013355517.1) or (WP_003641452.1 and WP_003641453.1 and WP_003644654.1)

95. Mannitol transport via PEP:Pyr PTS (MNLpts)
   D-Mannitol [extracellular space] + Phosphoenolpyruvate [cytosol] -> D-Mannitol 1-phosphate [cytosol] + Pyruvate [cytosol]
   Genes: WP_013355133.1 or (WP_003641823.1 and WP_003646541.1) or (WP_003646541.1 and WP_013355133.1) or (WP_003638282.1 and WP_003641824.1 and WP_003646541.1 and WP_013355133.1)

96. Methanesulfonate transport via ABC system (MSO3abc)
   ATP [cytosol] + H2O [cytosol] + Methanesulfonate [extracellular space] -> ADP [cytosol] + H+ [cytosol] + Methanesulfonate [cytosol] + Phosphate [cytosol]
   Genes: WP_003642066.1

97. Sodium proton antiporter (H:NA is 2) (NAt3_2)
   2 H+ [extracellular space] + Sodium [cytosol] -> 2 H+ [cytosol] + Sodium [extracellular space]
   Genes: WP_011100995.1

98. Octadecanoate transport via proton symport (OCDCAt2pp)
   H+ [periplasm] + Octadecanoate (n-C18:0) [periplasm] -> H+ [cytosol] + Octadecanoate (n-C18:0) [cytosol]

99. Octadecenoate transport via proton symport (OCDCEAt2pp)
   H+ [periplasm] + Octadecenoate (n-C18:1) [periplasm] -> H+ [cytosol] + Octadecenoate (n-C18:1) [cytosol]

100. Phosphate transport via ABC system (PIabc), EC 3.6.3.27
   ATP [cytosol] + H2O [cytosol] + Phosphate [extracellular space] -> ADP [cytosol] + H+ [cytosol] + 2 Phosphate [cytosol]
   Genes: (WP_003641001.1 and WP_003643949.1) or (WP_003641001.1 and WP_003641002.1 and WP_003641003.1 and WP_003643954.1 and WP_022637889.1)

101. Diphosphate transport in via ABC system (PPIabc)
   ATP [cytosol] + H2O [cytosol] + Diphosphate [extracellular space] -> ADP [cytosol] + H+ [cytosol] + Phosphate [cytosol] + Diphosphate [cytosol]
   Genes: WP_003641001.1 and WP_003641002.1 and WP_003641003.1 and WP_003643954.1 and WP_022637889.1

102. Tripeptide Opp3 transport (PROHISGLUtr)
   ATP [cytosol] + H2O [cytosol] + Proline-histidine-glutamine tripeptide [extracellular space] -> ADP [cytosol] + H+ [cytosol] + Phosphate [cytosol] + Proline-histidine-glutamine tripeptide [cytosol]
   Genes: WP_003643239.1 and WP_003643240.1 and WP_003643241.1 and WP_003644204.1 and WP_063491184.1

103. L-proline transport via ABC system (PROabc)
   ATP [cytosol] + H2O [cytosol] + L-Proline [extracellular space] -> ADP [cytosol] + H+ [cytosol] + Phosphate [cytosol] + L-Proline [cytosol]
   Genes: WP_003640790.1 or WP_003641492.1 or WP_003641493.1 or WP_003642441.1 or (WP_003641940.1 and WP_003641941.1)

104. Putrescine transport via ABC system (PTRCabc), EC 3.6.3.31
   ATP [cytosol] + H2O [cytosol] + Putrescine [extracellular space] -> ADP [cytosol] + H+ [cytosol] + Phosphate [cytosol] + Putrescine [cytosol]
   Genes: WP_003643164.1 or WP_013355521.1 or (WP_003641892.1 and WP_003641894.1) or (WP_003641891.1 and WP_003641892.1 and WP_003641893.1 and WP_003641894.1)

105. Riboflavin transport in via proton symport (RIBFLVt2)
   H+ [extracellular space] + Riboflavin C17H20N4O6 [extracellular space] -> H+ [cytosol] + Riboflavin C17H20N4O6 [cytosol]
   Genes: WP_022638667.1 or (WP_013355337.1 and WP_013355338.1 and WP_022638667.1 and WP_027821308.1)

106. L-rhamnose transport (ATP-dependent) (RMNabc)
   ATP [cytosol] + H2O [cytosol] + L-Rhamnose [extracellular space] -> ADP [cytosol] + H+ [cytosol] + Phosphate [cytosol] + L-Rhamnose [cytosol]
   Genes: WP_003642739.1

107. Salicin transport via PEP:Pyr PTS (SALCpts)
   Phosphoenolpyruvate [cytosol] + Salicin [extracellular space] -> Pyruvate [cytosol] + Salicin 6-phosphate [cytosol]
   Genes: WP_003646541.1 or (WP_003641131.1 and WP_003646541.1)

108. Tripeptide transport (SERGLUGLNtr)
   ATP [cytosol] + H2O [cytosol] + Serine-glutamine-glycine tripeptide [extracellular space] -> ADP [cytosol] + H+ [cytosol] + Phosphate [cytosol] + Serine-glutamine-glycine tripeptide [cytosol]
   Genes: WP_003643855.1 or (WP_003643239.1 and WP_003643240.1 and WP_003643241.1 and WP_003644204.1 and WP_063491184.1)

109. L serine reversible transport via proton symport (SERt2r)
   H+ [extracellular space] + L-Serine [extracellular space] -> H+ [cytosol] + L-Serine [cytosol]
   Genes: WP_003641557.1 or WP_003641725.1

110. Siderophore Mediated Iron Acquisition: Staphyloferrin A transport via ABC (SMIA1abc)
   ATP [cytosol] + H2O [cytosol] + Iron bound extracellular staphyloferrin B [extracellular space] -> ADP [cytosol] + Fe2+ [cytosol] + H+ [cytosol] + Phosphate [cytosol] + Staphyloferrin B [cytosol]
   Genes: WP_003642350.1

111. STFRNBt
   Staphyloferrin B [cytosol] -> Staphyloferrin B [extracellular space]
   Genes: WP_003643663.1

112. Siderophore Mediated Iron Acquisition: Staphyloferrin B transport via ABC (SMIA2abc)
   ATP [cytosol] + H2O [cytosol] + Iron bound extracellular staphyloferrin A [extracellular space] -> ADP [cytosol] + Fe2+ [cytosol] + H+ [cytosol] + Phosphate [cytosol] + Staphyloferrin A [cytosol]
   Genes: WP_003642350.1

113. Siderophore Mediated Iron Acquisition: Staphyloferrin A export (SMIA1Eabc)
   ATP [cytosol] + H2O [cytosol] + Staphyloferrin A [cytosol] -> ADP [cytosol] + H+ [cytosol] + Phosphate [cytosol] + Staphyloferrin A [extracellular space]
   Genes: WP_003642350.1

114. Spermidine transport via ABC system (SPMDabc), EC 3.6.3.31
   ATP [cytosol] + H2O [cytosol] + Spermidine [extracellular space] -> ADP [cytosol] + H+ [cytosol] + Phosphate [cytosol] + Spermidine [cytosol]
   Genes: WP_003643164.1 or (WP_003641892.1 and WP_003641894.1) or (WP_003641891.1 and WP_003641892.1 and WP_003641893.1 and WP_003641894.1)

115. Sucrose transport via PEP:Pyr PTS (SUCpts)
   Phosphoenolpyruvate [cytosol] + Sucrose [extracellular space] -> Pyruvate [cytosol] + Sucrose 6-phosphate [cytosol]
   Genes: WP_003646541.1 or WP_013355967.1 or (WP_003638282.1 and WP_003646541.1) or (WP_003646541.1 and WP_013355117.1) or (WP_003638282.1 and WP_003644786.1 and WP_003646541.1)

116. Sulfate transport via ABC system (SULabc), EC 3.6.3.25
   ATP [cytosol] + H2O [cytosol] + Sulfate [extracellular space] -> ADP [cytosol] + H+ [cytosol] + Phosphate [cytosol] + Sulfate [cytosol]
   Genes: WP_003642453.1 or WP_003643164.1 or WP_013355521.1

117. Tartrate/succinate antiporter (TARTRt7)
   Succinate [cytosol] + L-tartrate [extracellular space] <-> Succinate [extracellular space] + L-tartrate [cytosol]

118. Taurine transport via ABC system (TAURabc), EC 3.6.3.36
   ATP [cytosol] + H2O [cytosol] + Taurine [extracellular space] -> ADP [cytosol] + H+ [cytosol] + Phosphate [cytosol] + Taurine [cytosol]
   Genes: WP_003642066.1 or WP_003642235.1 or WP_003644383.1 or WP_022637962.1

119. Thiamine transport via ABC system (THMabc)
   ATP [cytosol] + H2O [cytosol] + Thiamin [extracellular space] -> ADP [cytosol] + H+ [cytosol] + Phosphate [cytosol] + Thiamin [cytosol]
   Genes: (WP_003641746.1 and WP_003641747.1) or (WP_003641746.1 and WP_013355130.1) or (WP_003641747.1 and WP_022638576.1) or (WP_013355130.1 and WP_022638576.1)

120. L threonine reversible transport via proton symport (THRt2r)
   H+ [extracellular space] + L-Threonine [extracellular space] -> H+ [cytosol] + L-Threonine [cytosol]
   Genes: WP_003643522.1

121. Trehalose transport via PEP:Pyr PTS (TREpts), EC 2.7.1.69
   Phosphoenolpyruvate [cytosol] + Trehalose [extracellular space] -> Pyruvate [cytosol] + Alpha,alpha'-Trehalose 6-phosphate [cytosol]
   Genes: WP_003646541.1 or (WP_003646541.1 and WP_013355117.1) or (WP_003638282.1 and WP_003643705.1 and WP_003646541.1)

122. Thiosulfate transport via ABC system (TSULabc), EC 3.6.3.25
   ATP [cytosol] + H2O [cytosol] + Thiosulfate [extracellular space] -> ADP [cytosol] + H+ [cytosol] + Phosphate [cytosol] + Thiosulfate [cytosol]
   Genes: WP_013355521.1

123. Tetracyline/H+ Antiport (TTRCYCtm)
   H+ [extracellular space] + Tetracycline [cytosol] -> H+ [cytosol] + Tetracycline [extracellular space]
   Genes: WP_022637895.1

124. Urate permease (URATEt_1)
   H+ [extracellular space] + Urate [extracellular space] -> H+ [cytosol] + Urate [cytosol]
   Genes: WP_003645874.1

125. Uracil transport in via proton symport (URAt2)
   H+ [extracellular space] + Uracil [extracellular space] -> H+ [cytosol] + Uracil [cytosol]
   Genes: WP_003641437.1

126. L-valine transport via ABC system (VALabc)
   ATP [cytosol] + H2O [cytosol] + L-Valine [extracellular space] -> ADP [cytosol] + H+ [cytosol] + Phosphate [cytosol] + L-Valine [cytosol]
   Genes: WP_003640790.1 or WP_003641492.1 or WP_003641493.1 or WP_003642441.1 or (WP_003642243.1 and WP_003642244.1 and WP_003642245.1 and WP_003643351.1 and WP_022638589.1)

127. L valine reversible transport via proton symport (VALt2r)
   H+ [extracellular space] + L-Valine [extracellular space] -> H+ [cytosol] + L-Valine [cytosol]
   Genes: WP_003642420.1 or WP_011100994.1 or WP_022638000.1

128. Xanthine transport in via proton symport (XANt2)
   H+ [extracellular space] + Xanthine [extracellular space] -> H+ [cytosol] + Xanthine [cytosol]
   Genes: WP_003645874.1

129. D-xylose transport in via proton symport (XYLt2)
   H+ [extracellular space] + D-Xylose [extracellular space] -> H+ [cytosol] + D-Xylose [cytosol]
   Genes: WP_011102219.1 or WP_022637913.1

130. Facilitated diffusion (r0963)
   Folate [extracellular space] -> Folate [cytosol]
   Genes: WP_013355337.1 and WP_013355338.1 and WP_027821308.1

131. Acetoin transport via ABC system (ACTNabc)
   R Acetoin [extracellular space] + ATP [cytosol] + H2O [cytosol] -> R Acetoin [cytosol] + ADP [cytosol] + H+ [cytosol] + Phosphate [cytosol]
   Genes: WP_003642577.1 or (WP_003640669.1 and WP_003642577.1)

132. Acetoin efflux  via ABC system (ACTNabc1)
   R Acetoin [cytosol] + ATP [cytosol] + H2O [cytosol] -> R Acetoin [extracellular space] + ADP [cytosol] + H+ [cytosol] + Phosphate [cytosol]
   Genes: WP_003640669.1 and WP_003642577.1

133. Choline transport via ABC system (CHLabc)
   ATP [cytosol] + Choline [extracellular space] + H2O [cytosol] -> ADP [cytosol] + Choline [cytosol] + H+ [cytosol] + Phosphate [cytosol]
   Genes: WP_003643164.1 or (WP_003641940.1 and WP_003641941.1) or (WP_003640358.1 and WP_003644316.1 and WP_003645157.1) or (WP_003640358.1 and WP_003640359.1 and WP_003644316.1 and WP_003645157.1)

134. T00114b (CHLabc_rev)
   ATP [cytosol] + Choline [cytosol] + H2O [cytosol] -> ADP [cytosol] + Choline [extracellular space] + H+ [cytosol] + Phosphate [cytosol]

135. Cobalt (Co+2) transport via diffusion (extracellular to cytoplasm) (COBALTt5)
   Co2+ [cytosol] <-> Co2+ [extracellular space]
   Genes: WP_003640297.1 or WP_003646585.1 or WP_013355691.1

136. Cobalt transport via ABC system (COabc)
   ATP [cytosol] + Co2+ [extracellular space] + H2O [cytosol] -> ADP [cytosol] + Co2+ [cytosol] + H+ [cytosol] + Phosphate [cytosol]
   Genes: WP_003642739.1 or WP_013355099.1 or (WP_013355337.1 and WP_027821308.1)

137. Copper transport via ABC system (Cuabc), EC 3.6.3.4
   ATP [cytosol] + Copper [extracellular space] + H2O [cytosol] -> ADP [cytosol] + Copper [cytosol] + H+ [cytosol] + Phosphate [cytosol]
   Genes: WP_062689377.1

138. Copper export via ATPase (Cut1), EC 3.6.3.4
   ATP [cytosol] + Copper [cytosol] + H2O [cytosol] -> ADP [cytosol] + Copper [extracellular space] + H+ [cytosol] + Phosphate [cytosol]
   Genes: WP_062689377.1 or (WP_003642971.1 and WP_062689377.1)

139. Magnesium transport via ABC system (MG2abc), EC 3.6.3.2
   ATP [cytosol] + H2O [cytosol] + Magnesium [extracellular space] -> ADP [cytosol] + H+ [cytosol] + Magnesium [cytosol] + Phosphate [cytosol]
   Genes: WP_013355691.1

140. Magnesium transport in/out via permease (no H+) (MGt5)
   Magnesium [cytosol] <-> Magnesium [extracellular space]
   Genes: WP_003640297.1 or WP_003646585.1 or WP_013355691.1

141. Manganese transport via ABC system (MNabc), EC 3.6.3.35
   ATP [cytosol] + H2O [cytosol] + Manganese [extracellular space] -> ADP [cytosol] + H+ [cytosol] + Manganese [cytosol] + Phosphate [cytosol]
   Genes: WP_003643969.1 or WP_003645514.1 or WP_003646500.1 or (WP_003645514.1 and WP_016511596.1 and WP_022638287.1)

142. T0034b (MNabc_rev), EC 3.6.3.35
   ATP [cytosol] + H2O [cytosol] + Manganese [cytosol] -> ADP [cytosol] + H+ [cytosol] + Manganese [extracellular space] + Phosphate [cytosol]
   Genes: WP_003643486.1

143. Manganese transport in via proton symport (MNt2)
   H+ [extracellular space] + Manganese [extracellular space] -> H+ [cytosol] + Manganese [cytosol]
   Genes: WP_003642253.1

144. Molybdate transport via ABC system (MOBDabc), EC 3.6.3.29
   ATP [cytosol] + H2O [cytosol] + Molybdate [extracellular space] -> ADP [cytosol] + H+ [cytosol] + Molybdate [cytosol] + Phosphate [cytosol]
   Genes: WP_003642235.1

145. T06232b (MOBDabc_rev), EC 3.6.3.29
   ATP [cytosol] + H2O [cytosol] + Molybdate [cytosol] -> ADP [cytosol] + H+ [cytosol] + Molybdate [extracellular space] + Phosphate [cytosol]
   Genes: WP_003642235.1

146. D-ribose transport via ABC system (RIBabc), EC 3.6.3.17
   ATP [cytosol] + H2O [cytosol] + D-Ribose [extracellular space] -> ADP [cytosol] + H+ [cytosol] + Phosphate [cytosol] + D-Ribose [cytosol]
   Genes: WP_003643598.1 or (WP_003643172.1 and WP_021356523.1) or (WP_003643604.1 and WP_003644383.1)

147. D ribose transport out via ABC system (RIBabc1)
   ATP [cytosol] + H2O [cytosol] + D-Ribose [cytosol] -> ADP [cytosol] + H+ [cytosol] + Phosphate [cytosol] + D-Ribose [extracellular space]
   Genes: WP_003641602.1 or WP_003641603.1 or (WP_003643604.1 and WP_003644383.1)

148. Zinc transport out via antiport (ZN2t4)
   H+ [extracellular space] + Potassium [extracellular space] + Zinc [cytosol] -> H+ [cytosol] + Potassium [cytosol] + Zinc [extracellular space]
   Genes: WP_003642507.1

149. Zinc transport via ABC system (ZNabc), EC 3.6.3.5
   ATP [cytosol] + H2O [cytosol] + Zinc [extracellular space] -> ADP [cytosol] + H+ [cytosol] + Phosphate [cytosol] + Zinc [cytosol]
   Genes: WP_003646500.1 or WP_013355989.1 or WP_022637977.1 or (WP_003642739.1 and WP_003646500.1)

Boundary reactions, extracellular space, both ways: L Arabinitol; Coenzyme A; Chloride.

Boundary reactions, cytosol, both ways: Arsenite; Indole 3 acetaldehyde.

Genes: WP_003641129.1, WP_003646541.1, WP_003638282.1, WP_003642577.1, WP_003640669.1, WP_003643855.1, WP_003640790.1, WP_003641492.1, WP_003641493.1, WP_003642441.1, WP_003642243.1, WP_003642244.1, WP_003642245.1, WP_003643351.1, WP_022638589.1, WP_003641131.1, WP_003643598.1, WP_022637913.1, WP_013356050.1, WP_013356051.1, WP_003640791.1, WP_003641056.1, WP_003643749.1, WP_013355337.1, WP_013355338.1, WP_027821308.1, WP_003643866.1, WP_013355989.1, WP_022638760.1, WP_003642507.1, WP_003643164.1, WP_003641940.1, WP_003641941.1, WP_003640358.1, WP_003644316.1, WP_003645157.1, WP_003640359.1, WP_003640297.1, WP_003646585.1, WP_013355691.1, WP_003642739.1, WP_013355099.1, WP_011102128.1, WP_003642440.1, WP_003643451.1, WP_062689377.1, WP_003642971.1, WP_003641557.1, WP_003641725.1, WP_003642951.1, WP_003643239.1, WP_003640261.1, WP_003641622.1, WP_003642350.1, WP_022638668.1, WP_003643400.1, WP_022638459.1, WP_013355521.1, WP_044432936.1, WP_003641469.1, WP_003644648.1, WP_003640777.1, WP_003640908.1, WP_003640909.1, WP_003640910.1, WP_003642909.1, WP_003642908.1, WP_013356052.1, WP_003643065.1, WP_003645674.1, WP_011102197.1, WP_013355967.1, WP_003643223.1, WP_003643172.1, WP_021356523.1, WP_013355789.1, WP_003642105.1, WP_003643977.1, WP_003641126.1, WP_003641127.1, WP_003641128.1, WP_089178254.1, WP_003644750.1, WP_021355926.1, WP_013355429.1, WP_003641746.1, WP_003641747.1, WP_013355130.1, WP_022638576.1, WP_003642420.1, WP_011100994.1, WP_003643588.1, WP_003640453.1, WP_003644600.1, WP_003640538.1, WP_003642066.1, WP_022638000.1, WP_003642650.1, WP_013356075.1, WP_003641588.1, WP_003641770.1, WP_003641772.1, WP_022638084.1, WP_013355352.1, WP_003642460.1, WP_003642461.1, WP_003643463.1, WP_013355517.1, WP_003640477.1, WP_003641452.1, WP_003644654.1, WP_003641453.1, WP_013355518.1, WP_013355133.1, WP_003641823.1, WP_003641824.1, WP_003643969.1, WP_003645514.1, WP_003646500.1, WP_016511596.1, WP_022638287.1, WP_003643486.1, WP_003642253.1, WP_003642235.1, WP_011100995.1, WP_003641001.1, WP_003643949.1, WP_003641002.1, WP_003641003.1, WP_003643954.1, WP_022637889.1, WP_003643240.1, WP_003643241.1, WP_003644204.1, WP_063491184.1, WP_003641892.1, WP_003641894.1, WP_003641891.1, WP_003641893.1, WP_022638667.1, WP_003643604.1, WP_003644383.1, WP_003641602.1, WP_003641603.1, WP_003643663.1, WP_013355117.1, WP_003644786.1, WP_003642453.1, WP_022637962.1, WP_003643522.1, WP_003643705.1, WP_022637895.1, WP_003645874.1, WP_003641437.1, WP_011102219.1, WP_022637977.1